Pantothenate and CoA biosynthesis in Gardnerella vaginalis
Subsystem of 2702.441 (emmamglass/bacterialvaginosis_interactions), a genome-scale metabolic model of Gardnerella vaginalis. It holds 11 reactions and 6 genes.
The model file names no subsystems; reactions are grouped by the subsystem or pathway that their identifiers have in BiGG, VMH, KEGG or MetaCyc, so a group may be only a fragment of its pathway.
Gene identifiers with a prefix, such as gvh:HMPREF9231_0674, appear to be sequence matches in KEGG and can belong to other species.

1. Acetolactate Synthase, EC 2.2.1.6
   2 Pyruvate + H+ → ALCTT + CO2  (cytosol)
   Genes: gvh:HMPREF9231_0674

2. CoA:apo-[acyl-carrier-protein] pantetheinephosphotransferase, EC 2.7.8.-, 2.7.8.7
   apo-ACP + CoA ⇌ Adenosine 3-5-bisphosphate + ACP  (cytosol)
   Genes: gvh:HMPREF9231_0309

3. ATP:pantothenate 4'-phosphotransferase, EC 2.7.1.33, 2.7.1.34
   Pantetheine + ATP ⇌ Phosphopantetheine + ADP + H+  (cytosol)
   Genes: gvh:HMPREF9231_0649

4. Pantetheine-Phosphate Adenylyltransferase, EC 2.7.7.3
   Phosphopantetheine + ATP → PPi + Dephospho-CoA  (cytosol)
   Genes: gvh:HMPREF9231_0402

5. Dephospho-Coa Kinase, EC 2.7.1.24
   Dephospho-CoA + ATP → ADP + CoA + H+  (cytosol)
   Genes: gvh:HMPREF9231_0594

6. ATP:pantothenate 4'-phosphotransferase, EC 2.7.1.33
   N-Pantothenoylcysteine + ATP ⇌ (R)-4'-Phosphopantothenoyl-L-cysteine + ADP + H+  (cytosol)
   Genes: gvh:HMPREF9231_0649

7. (R)-pantetheine amidohydrolase, EC 3.5.1.92
   H2O + Pantetheine ⇌ Cysteamine + PAN  (cytosol)

8. ATP:pantothenate 4'-phosphotransferase, EC 2.7.1.33
   PAN + ATP ⇌ 4-phosphopantothenate + ADP + H+  (cytosol)
   Genes: gvh:HMPREF9231_0649

9. Pantothenate amidohydrolase, EC 3.5.1.22
   H2O + PAN ⇌ beta-Alanine + Pantoate  (cytosol)

10. (R)-Pantoate:NADP+ 2-oxidoreductase, EC 1.1.1.169
   Pantoate + NADP ⇌ 2-Dehydropantoate + NADPH + H+  (cytosol)
   Genes: gvh:HMPREF9231_0081

11. 5,10-Methylenetetrahydrofolate:3-Methyl-2-Oxobutanoate Hydroxymethyltransferase, EC 2.1.2.11
   H2O + 3-Methyl-2-oxobutanoate + 5-10-Methylenetetrahydrofolate ⇌ Tetrahydrofolate + 2-Dehydropantoate  (cytosol)